bin50_IDBA_re-assembly_contigs.fa_assembly.RAST.mdl (vicru93/Community-scale-metabolic-modelling-in-AD): biotin biosynthesis I
Organism: an organism or community that the file does not name
3 reactions and 4 genes.
The model file names no subsystems; reactions are grouped by the subsystem or pathway that their identifiers have in BiGG, VMH, KEGG or MetaCyc, so a group may be only a fragment of its pathway.

- Malonyl-acyl-carrierprotein- + Malonyl-acp-methyl-ester <-> CO2 + ACP + 3-Ketoglutaryl-ACP-methyl-ester in the cytosol. 3-oxo-glutaryl-[acp] methyl ester synthase, encoded by bin50_IDBA_re-assembly_contigs.fa_assembly.RAST.CDS.91_mRNA and bin50_IDBA_re-assembly_contigs.fa_assembly.RAST.CDS.91.
- NADPH + H+ + Enoylpimeloyl-ACP-methyl-esters <-> NADP + O-[S-(6-methoxycarbonylhexanoyl)pantetheine-4'-phosphoryl]-L-serine(1-) residue in the cytosol. RXN-11482 (EC 1.3.1.10), encoded by bin50_IDBA_re-assembly_contigs.fa_assembly.RAST.CDS.1342 and bin50_IDBA_re-assembly_contigs.fa_assembly.RAST.CDS.1342_mRNA.
- NADPH + H+ + Enoylglutaryl-ACP-methyl-esters <-> NADP + Glutaryl-ACP-methyl-esters in the cytosol. RXN-11478 (EC 1.3.1.10), encoded by bin50_IDBA_re-assembly_contigs.fa_assembly.RAST.CDS.1342 and bin50_IDBA_re-assembly_contigs.fa_assembly.RAST.CDS.1342_mRNA.